One subsystem of AGORA 1.03 Corynebacterium durum F0235, a genome-scale metabolic model of Corynebacterium durum F0235: 13 reactions and 9 genes.

1. 3,4-Dihydroxy-2-butanone-4-phosphate synthase, EC 4.1.99.12
   D-ribulose 5-phosphate(2-) → 3,4-dihydroxy-2-butanone 4-phosphate + Formate + H+  (cytosol)
   Genes: 1035195.3.peg.956

2. riboflavin synthase, EC 2.5.1.78, 2.5.1.9
   4-(1-D-Ribitylamino)-5-aminouracil + 3,4-dihydroxy-2-butanone 4-phosphate → 6,7-Dimethyl-8-(1-D-ribityl)lumazine + 2 H2O + phosphate  (cytosol)
   Genes: 1035195.3.peg.957

3. riboflavin synthase, EC 2.5.1.9
   2 6,7-Dimethyl-8-(1-D-ribityl)lumazine → 4-(1-D-Ribitylamino)-5-aminouracil + Riboflavin  (cytosol)
   Genes: 1035195.3.peg.955

4. flavin reductase (NAD), EC 1.5.1.36, 1.5.1.41
   H+ + NADH + Riboflavin → NAD+ + Reduced riboflavin  (cytosol)
   Genes: g.29106.CDS.2060

5. Riboflavin Kinase, EC 2.7.1.26
   ATP + Riboflavin → ADP + FMN + H+  (cytosol)
   Genes: 1035195.3.peg.1273

6. FMN Adenylyltransferase, EC 2.7.7.2
   ATP + FMN + H+ → FAD + Diphosphate  (cytosol)
   Genes: 1035195.3.peg.1273

7. GTP cyclohydrolase II
   GTP + 3 H2O → 2,5-Diamino-6-hydroxy-4-(5-phosphoribosylamino)-pyrimidine + Formate + 2 H+ + Diphosphate  (cytosol)
   Genes: g.29106.CDS.1565

8. diaminohydroxyphosphoribosylaminopyrimidine deaminase
   2,5-Diamino-6-hydroxy-4-(5-phosphoribosylamino)-pyrimidine + H2O + H+ → 5-Amino-6-(5-phosphoribosylamino)uracil + Ammonium  (cytosol)
   Genes: g.29106.CDS.1682 and g.29106.CDS.1682

9. 5-amino-6-(5-phosphoribosylamino)uracil reductase, EC 1.1.1.193
   5-Amino-6-(5-phosphoribosylamino)uracil + H+ + NADPH → 5-Amino-6-(5-phosphoribitylamino)uracil + NADP+  (cytosol)
   Genes: 1035195.3.peg.954

10. pyrimidine phosphatase, EC 3.1.3.-, 3.1.3.104
   5-Amino-6-(5-phosphoribitylamino)uracil + H2O → 4-(1-D-Ribitylamino)-5-aminouracil + phosphate  (cytosol)
   Genes: unknown gene

11. GTP cyclohydrolase II (25drapp), EC 3.5.4.25
   GTP + 3 H2O → 2,5-Diamino-6-(ribosylamino)-4-(3H)-pyrimidinone 5-phosphate + Formate + 2 H+ + Diphosphate  (cytosol)
   Genes: 1035195.3.peg.956

12. diaminohydroxyphosphoribosylaminopryrimidine deaminase (25drapp), EC 3.5.4.26
   2,5-Diamino-6-(ribosylamino)-4-(3H)-pyrimidinone 5-phosphate + H2O + H+ → 5-Amino-6-(5-phosphoribosylamino)uracil + Ammonium  (cytosol)
   Genes: 1035195.3.peg.954

13. GTP diphosphokinase, EC 2.7.6.5
   ATP + GTP → AMP + Guanosine 3-diphosphate 5-triphosphate + H+  (cytosol)
   Genes: g.29106.CDS.1925

Genes: 1035195.3.peg.954, 1035195.3.peg.956, g.29106.CDS.1682, g.29106.CDS.2060, 1035195.3.peg.1273, g.29106.CDS.1565, g.29106.CDS.1925, 1035195.3.peg.957, 1035195.3.peg.955

Subsystem: Vitamin B2 metabolism